Methylacidiphylum fumariolicum Pic - GEMv1.0.2 (cristalzucsd/Methylacidiphilum_fumariolicum), a genome-scale metabolic model of an organism or community that the file does not name: subsystems with one or two reactions
The model file names no subsystems; reactions are grouped by the subsystem or pathway that their identifiers have in BiGG, VMH, KEGG or MetaCyc, so a group may be only a fragment of its pathway.

- CTP + H+ + H2O → ammonium + UTP in the cytosol. DCTP deaminase (EC 3.5.4.13), encoded by dcd.
- NADH + H+ + thymine → 5,6-dihydrothymine + NAD+ in the cytosol. Dihydrothymin dehydrogenase (NAD) (EC 1.3.1.1), encoded by preA.
Subsystem: Pyrimidine metabolism

- S-adenosyl-L-methionine + uroporphyrinogen-III → S-adenosyl-L-homocysteine + precorrin-1 + H+ in the cytosol. uroporphyrinogen-III C-methyltransferase, encoded by cobA.
- precorrin-1 + S-adenosyl-L-methionine → S-adenosyl-L-homocysteine + precorrin-2 in the cytosol. Pecorrin-1 methyltransferase, encoded by cobA.
Subsystem: adenosylcobalamin biosynthesis II (aerobic)

- (2S,4S)-4-hydroxy-2,3,4,5-tetrahydrodipicolinate + NADH + H+ → (S)-2,3,4,5-tetrahydrodipicolinate + NAD+ + H2O in the cytosol. 4-hydroxy-tetrahydrodipicolinate reductase (EC 1.17.1.8), encoded by dapB.
Subsystem: Lysine biosynthesis

- NAD+ + 4-phosphooxy-L-threonine ⇌ CO2 + NADH + 3-amino-1-hydroxyacetone 1-phosphate in the cytosol. 4-hydroxythreonine-4-phosphate dehydrogenase (EC 1.1.1.262), encoded by pdxA.
- 1-deoxy-D-xylulose 5-phosphate + 3-amino-1-hydroxyacetone 1-phosphate → H+ + pyridoxine 5'-phosphate + phosphate + 2 H2O in the cytosol. Pyridoxine 5'-phosphate synthase (EC 2.6.99.2), encoded by KZZ20_RS09120.
Subsystem: Cofactor biosynthesis: Vitamin B6

- tRNAAsn + ATP + L-aspartate ⇌ AMP + an L-aspartyl-[tRNAAsn] + diphosphate in the cytosol. Aspartyl-tRNA synthetase (EC 6.1.1.23), no gene assigned.
Subsystem: tRNA charging

- UDP-alpha-D-glucose + beta-D-fructofuranose 6-phosphate ⇌ H+ + sucrose 6F-phosphate + UDP in the cytosol. Sucrose phosphate synthase (EC 2.4.1.14), no gene assigned.
- sucrose 6F-phosphate + H2O ⇌ phosphate + sucrose in the cytosol. Sucrose-phosphate phosphatase (EC 3.1.3.24), no gene assigned.
Subsystem: Glycogen and sucrose metabolism

- CO2 + D-ribulose-1,5-bisphosphate + H2O → 2 3-phospho-D-glycerate + 2 H+ in the cytosol. Ribulose-bisphosphate carboxylase (EC 4.1.1.39), encoded by KZZ20_RS10475 and KZZ20_RS10470.
Subsystem: Central Metabolism

- D-glucopyranose 6-phosphate ⇌ 1D-myo-inositol 3-monophosphate in the cytosol. Myo Inositol 1 phosphate synthase (EC 5.5.1.4), no gene assigned.
- H2O + 1D-myo-inositol 3-monophosphate ⇌ myo-inositol + phosphate in the cytosol. 1D-myo-Inositol 3-phosphate phosphohydrolase (EC 3.1.3.25), encoded by KZZ20_RS05045.
Subsystem: Inositol phosphate metabolism

- ATP + L-cysteine + (R)-4'-phosphopantothenate → AMP + diphosphate + H+ + (R)-4'-phosphopantothenoyl-L-cysteine in the cytosol. 4'-Phosphopantothenate:L-cysteine ligase (EC 6.3.2.51), encoded by KZZ20_RS02010 or KZZ20_RS04210.
Subsystem: CoA Biosynthesis

- 3-phospho-D-glyceroyl phosphate + NADPH + H+ → D-glyceraldehyde 3-phosphate + NADP+ + phosphate in the cytosol. Glyceraldehyde-3-phosphate dehydrogenase (NADP) (EC 1.2.1.13), encoded by gap.
Subsystem: Energy Production and Conversion

- 2 H+ + 2 superoxide → hydrogen peroxide + dioxygen in the cytosol. Superoxide dismutase (EC 1.15.1.1), encoded by KZZ20_RS10190 or KZZ20_RS06400.
- 2 hydrogen peroxide → dioxygen + 2 H2O in the cytosol. Catalase (EC 1.11.1.21, 1.11.1.6), no gene assigned.
Subsystem: ROS Detoxification

- glycolate + NADP+ → glyoxylate + NADPH + H+ in the cytosol. Glycolate dehydrogenase (NADP) (EC 1.1.99.14), encoded by KZZ20_RS02645 and glcE and glcF.
Subsystem: Glyoxylate Metabolism

- acetyl-CoA + D-glucosamine 6-phosphate → CoA + N-acetyl-D-glucosamine 6-phosphate + H+ in the cytosol. N acetylglucosamine 6 phosphate synthase (EC 2.3.1.4), no gene assigned.
- N-acetyl-D-glucosamine 6-phosphate → N-acetyl-alpha-D-glucosamine 1-phosphate in the cytosol. Phosphoacetylglucosamine mutase (EC 5.4.2.3), no gene assigned.
Subsystem: Aminosugars metabolism

- ATP + H+ + sulfate → adenosine 5'-phosphosulfate + diphosphate in the cytosol. Sulfate adenylyltransferase (EC 2.7.7.4), encoded by KZZ20_RS05810 and cysC.
Subsystem: Nucleotides

- formate + NAD+ → CO2 + NADH in the cytosol. Formate dehydrogenase (EC 1.17.1.9), encoded by KZZ20_RS06670.
- 2 an oxidized c-type cytochrome + methanol → formaldehyde + 2 a reduced c-type cytochrome + 2 H+ in the periplasm. Methanol dehydrogenase (cytochrome) (EC 1.1.2.7), encoded by KZZ20_RS02200 and KZZ20_RS02195 and KZZ20_RS02190.
Subsystem: Methane metabolism

- N-(5-phosphoribosyl)-anthranilate ⇌ 1-(2-carboxyphenylamino)-1-deoxy-D-ribulose 5-phosphate in the cytosol. Phosphoribosylanthranilate isomerase (EC 5.3.1.24), encoded by KZZ20_RS04225.
Subsystem: Phenylalanine, tyrosine and tryptophan biosynthesis

- acetyl-CoA + dihydrolipoamide ⇌ CoA + S-acetyldihydrolipoamide in the cytosol. Pyruvate dehydrogenase (dihydrolipoamide) reversible (EC 2.3.1.12), encoded by KZZ20_RS02165 and KZZ20_RS02170 and KZZ20_RS02150.
Subsystem: Gluconeogenesis

- 2-iminoacetate + 1-deoxy-D-xylulose 5-phosphate + a thiocarboxylated-[ThiS sulfur-carrier protein] ⇌ 2-[(2R,5Z)-2-carboxy-4-methylthiazol-5(2H)-ylidene]ethyl phosphate + a [ThiS sulfur-carrier protein] + 2 H2O in the cytosol. 1-deoxy-D-xylulose 5-phosphate:thiol sulfurtransferase (ThiG) (EC 2.8.1.10), encoded by KZZ20_RS10580.
- ATP + H+ + a [ThiS sulfur-carrier protein] ⇌ a carboxy-adenylated-[ThiS sulfur-carrier protein] + diphosphate in the cytosol. ThiS adenylyltransferase sulfur carrier protein (EC 2.7.7.73), no gene assigned.
Subsystem: Cofactor biosynthesis: Thiamine (B1)

- 5-amino-1-(5-phospho-D-ribosyl)imidazole-4-carboxylate + 2 H+ ⇌ CO2 + 5-amino-1-(5-phospho-beta-D-ribosyl)imidazole in the cytosol. Phosphoribosylaminoimidazole carboxylase (EC 4.1.1.21), encoded by purE.
Subsystem: IMP Biosynthesis

- ATP + NADH → ADP + NADPH + H+ in the cytosol. NADH kinase (EC 2.7.1.86), encoded by KZZ20_RS04285.
Subsystem: NAD/NADH phosphorylation and dephosphorylation

- acetyl phosphate + H2O → acetate + H+ + phosphate in the cytosol. Acylphosphatase (2) (EC 3.6.1.7), encoded by KZZ20_RS07620.
Subsystem: Pyruvate Met

- formaldehyde + a tetrahydrofolate → 5,10-methylenetetrahydrofolate mono-L-glutamate + H2O in the cytosol. Formaldehyde tetrahydrofolate ligase (spontaneous), no gene assigned.
Subsystem: formaldehyde assimilation I (serine pathway)

- adenosine 5'-phosphosulfate + a reduced thioredoxin → AMP + an oxidized thioredoxin + 2 H+ + sulfite in the cytosol. Adenosine 5'-phosphosulfate reductase; (EC 1.8.4.10), encoded by KZZ20_RS05815.
- methanethiol + dioxygen + H2O → formaldehyde + hydrogen sulfide + hydrogen peroxide in the cytosol. Methanethiol oxidase (EC 1.8.3.4), encoded by KZZ20_RS08080.
Subsystem: Sulfur metabolism

- D-ribulose-1,5-bisphosphate + dioxygen → 2-phosphoglycolate + 3-phospho-D-glycerate + 2 H+ in the cytosol. Ribulose-bisphosphate carboxylase (EC 1.13.11.-), encoded by KZZ20_RS10475 and KZZ20_RS10470.
Subsystem: Carbon fixation

- ATP + meso-diaminopimelate + UDP-N-acetyl-alpha-D-muramoyl-L-alanyl-D-glutamate ⇌ ADP + H+ + phosphate + UDP-N-acetyl-alpha-D-muramoyl-L-alanyl-gamma-D-glutamyl-meso-2,6-diaminopimelate in the cytosol. UDP-N-acetylmuramate:L-alanyl-gamma-D-glutamyl-meso-diaminopimelate ligase (EC 6.3.2.13), encoded by KZZ20_RS08820.
- ADP-D-glycero-beta-D-manno-heptose ⇌ ADP-L-glycero-beta-D-manno-heptose in the cytosol. N-Acetyl-D-glucosamine(anhydrous)N-Acetylmuramyl beta -1,4-N-acetylglucosaminidase (EC 5.1.3.20), encoded by rfaD.
Subsystem: Murein Recycling

- cis-coumarinic acid-beta-D-glucoside + H2O ⇌ alpha-D-glucopyranose + coumarinate in the cytosol. Beta-D-Glucosyl-2-coumarinate glucohydrolase (EC 3.2.1.21), encoded by bglX.
Subsystem: Stilbene, coumarine and lignin biosynthesis

- O-acetyl-L-serine + hydrogen selenide ⇌ acetate + L-selenocysteine + H+ in the cytosol. O3-Acetyl-L-serine acetate-lyase (adding hydrogen sulfide), cytosol (EC 2.5.1.47), encoded by cysK.
Subsystem: Selenoamino acid metabolism

- 2 (2E,6E)-farnesyl diphosphate + NADPH + H+ → NADP+ + 2 diphosphate + squalene in the cytosol. Squalene synthase (EC 2.5.1.21), encoded by hpnC.
Subsystem: Sterol Metabolism

- 2 (2E,6E)-farnesyl diphosphate + NADH + H+ → NAD+ + 2 diphosphate + squalene in the cytosol. Squalene synthase (EC 2.5.1.21), encoded by hpnC.
Subsystem: superpathway of ergosterol biosynthesis I

- acetamide + H2O ⇌ acetate + ammonium in the cytosol. Amidase (EC 3.5.1.4), encoded by KZZ20_RS06855.
Subsystem: Other Amino Acid Metabolism

- ATP + nicotinate adenine dinucleotide + L-glutamine + H2O → AMP + L-glutamate + NAD+ + diphosphate + H+ in the cytosol. Nicotinate-mononucleotide adenylyltransferase (EC 6.3.5.1), encoded by KZZ20_RS01890.
Subsystem: NAD Metabolism

- H2 + NAD+ → NADH + H+ in the cytosol. NAD-linked hydrogenase (EC 1.12.1.2), encoded by KZZ20_RS00050 and KZZ20_RS00055 and KZZ20_RS00060 and KZZ20_RS00070. Closed in the default model.
- menaquinol-8 → menaquinone-9 + H2 in the periplasm. Hydrogenase (menaquinole, no proton translocation) (periplasm) (EC 1.12.5.1), encoded by (KZZ20_RS06650 and KZZ20_RS06655 and KZZ20_RS06660 and KZZ20_RS06665) or (KZZ20_RS03120 and KZZ20_RS03125). Closed in the default model.
Subsystem: Energy Metabolism

- ammonium + ATP + UTP → ADP + CTP + 2 H+ + phosphate in the cytosol. CTP synthase  NH3 (EC 6.3.4.2), encoded by KZZ20_RS02345.
Subsystem: Nucleotide Metabolism

- squalene ⇌ hop-22(29)-ene in the cytosol. Squalene mutase (cyclizing) (EC 5.4.99.17), encoded by shc.
- squalene + H2O ⇌ hopan-22-ol in the cytosol. Squalene mutase (cyclizing) (EC 4.2.1.129), encoded by shc.
Subsystem: Steroid biosynthesis

- acrylamide + H2O ⇌ acrylate + ammonium in the cytosol. acrylamidase (EC 3.5.1.4), encoded by KZZ20_RS06855.
Subsystem: Styrene degradation

- hydrogencarbonate + phosphoenolpyruvate → oxaloacetate + phosphate in the cytosol. Phosphoenolpyruvate carboxylase (EC 4.1.1.31), encoded by ppc.
Subsystem: Pyruvate metabolism/TCA Reactions

- squalene + H2O ⇌ tetrahymanol in the cytosol. Tetrahymanol synthase (EC 4.2.1.123), no gene assigned.
Subsystem: Sesquiterpenoid and triterpenoid biosynthesis

- GTP + alpha-D-mannose 1-phosphate + H+ ⇌ GDP-alpha-D-mannose + diphosphate in the cytosol. Mannose 1 phosphate guanylyltransferase (EC 2.7.7.13), no gene assigned.
Subsystem: Fructose and mannose metabolism

- GTP + H2O ⇌ 7,8-dihydroneopterin 3'-triphosphate + formate + H+ in the cytosol. Pyruvate carboxylase (EC 3.5.4.16), encoded by folE2.
- CoA + 2 an oxidized ferredoxin [iron-sulfur] cluster + 2-oxoglutarate → CO2 + H+ + 2 a reduced ferredoxin [iron-sulfur] cluster + succinyl-CoA in the cytosol. 2-oxoglutarate synthase (rev) (EC 1.2.7.3), encoded by KZZ20_RS09715.
Subsystem: TCA cycle

- D-erythro-7,8-dihydroneopterin ⇌ 6-(hydroxymethyl)-7,8-dihydropterin + glycolaldehyde in the cytosol. Dihydroneopterin aldolase (EC 4.1.2.25), encoded by KZZ20_RS01730.
Subsystem: Folate biosynthesis

- H+ [periplasm] + L-methionine [periplasm] ⇌ 2 H+ [cytosol] + L-methionine [cytosol]. L-methionine reversible transport via proton symport (periplasmic), encoded by KZZ20_RS07145 or KZZ20_RS01830.
- cobalamin [extracellular] ⇌ cobalamin [periplasm]. Diffusion to periplasm, no gene assigned.
Subsystem: Transport, periplasmatic

- butan-1-ol + NAD+ ⇌ 1-butanal + NADH + H+ in the cytosol. Butanol synthase (EC 1.1.1.-), encoded by KZZ20_RS06990.
Subsystem: Butanoate metabolism

- NAD+ + propan-1-ol ⇌ 1-propanal + NADH + H+ in the cytosol. Alcohol dehydrogenase Propanal (EC 1.1.1.1), encoded by KZZ20_RS06990.
Subsystem: 1 2 Propanediol Catabolism

- ATP + UDP-N-acetyl-alpha-D-muramoyl-L-alanyl-gamma-D-glutamyl-L-lysine + D-alanyl-D-alanine ⇌ ADP + UDP-N-acetyl-alpha-D-muramoyl-L-alanyl-gamma-D-glutamyl-L-lysyl-D-alanyl-D-alanine + H+ + phosphate in the cytosol. UDP N acetylmuramoyl L alanyl D glutamyl L lysyl D alanyl D alanine synthetase alpha glutamate (EC 6.3.2.10), encoded by KZZ20_RS09175.
Subsystem: Peptidoglycan Metabolism

- (2R,3S)-3-methylmalate + NAD+ → CO2 + NADH + 2-oxobutanoate in the cytosol. D-erythro-3-methylmalate: NAD oxidoreductase (EC 1.1.1.-), encoded by leuB.
Subsystem: Amino acid metabolism: Valine, Leucine and Isoleucine biosynthesis

- di-trans,octa-cis-undecaprenyl diphosphate + H2O ⇌ di-trans,octa-cis-undecaprenyl phosphate + H+ + phosphate in the cytosol. di-trans,octa-cis-undecaprenyl diphosphatase (EC 3.6.1.27), encoded by KZZ20_RS02845.
- UDP-N-acetyl-alpha-D-muramoyl-L-alanyl-gamma-D-glutamyl-meso-2,6-diaminopimeloyl-D-alanyl-D-alanine + di-trans,octa-cis-undecaprenyl phosphate ⇌ undecaprenyldiphospho-N-acetylmuramoyl-L-alanyl-gamma-D-glutamyl-meso-2,6-diaminopimeloyl-D-alanyl-D-alanine + UMP in the cytosol. Phospho-N-acetylmuramoyl-pentapeptide-transferase (meso-2,6-diaminopimelate) (EC 2.7.8.13), encoded by mraY.
Subsystem: Peptidoglycan biosynthesis

- NADPH + H+ + (S)-2-aceto-2-hydroxybutanoate → NADP+ + (R)-2,3-dihydroxy-3-methylpentanoate in the cytosol. Ketol-acid reductoisomerase, (R)-2,3-Dihydroxy-3-methylbutanoate forming (EC 1.1.1.86), encoded by ilvC.
Subsystem: Valine, leucine and isoleucine biosynthesis

- presqualene diphosphate + NADPH + H+ → NADP+ + diphosphate + squalene in the cytosol. Squalene synthase (EC 1.3.1.96), encoded by hpnC.
Subsystem: Biosynthesis of steroids

- ATP + nicotinate + 5-phospho-alpha-D-ribose 1-diphosphate + H2O → ADP + beta-nicotinate D-ribonucleotide + diphosphate + phosphate in the cytosol. NAPRTase (rev) (EC 6.3.4.21), encoded by KZZ20_RS02720.
Subsystem: Nicotinate and nicotinamide metabolism

- L-aspartate 4-semialdehyde + NADH + H+ → L-homoserine + NAD+ in the cytosol. Homoserine dehydrogenase (EC 1.1.1.3), encoded by KZZ20_RS09050.
Subsystem: Glycine, serine and threonine metabolism;Lysine biosynthesis

- NADP+ + D-threo-isocitrate ⇌ CO2 + NADPH + 2-oxoglutarate in the cytosol. Isocitrate dehyrogenase (EC 1.1.1.42), encoded by KZZ20_RS02435.
Subsystem: Glutathione metabolism

- ATP + D-ribulose 5-phosphate → ADP + D-ribulose-1,5-bisphosphate + H+ in the cytosol. Phosphoribulokinase (EC 2.7.1.19), encoded by KZZ20_RS10460 or KZZ20_RS10030.
Subsystem: Calvin cycle/Pentose phosphate pathway

- a stearoyl-[acp] + H2O → a soluble [acyl-carrier protein] + H+ + stearate in the cytosol. Fatty acyl ACP hydrolase (EC 3.1.2.14), no gene assigned.
Subsystem: Fatty Acid Metabolism

- propane + dioxygen + menaquinol-8 → propan-2-ol + H2O + menaquinone-9 in the periplasm. Propane monooxygenase (ubiquinone) (EC 1.14.13.227), encoded by (KZZ20_RS01930 and KZZ20_RS01935 and KZZ20_RS01940) or (KZZ20_RS10800 and KZZ20_RS10805 and KZZ20_RS10810).
Subsystem: Propanoate metabolism

- (R)-S-lactoylglutathione ⇌ glutathione + methylglyoxal in the cytosol. Lactoylglutathione lyase (EC 4.4.1.5), encoded by KZZ20_RS10340.
- (R)-S-lactoylglutathione + H2O ⇌ (R)-lactate + glutathione + H+ in the cytosol. Hydroxyacylglutathione hydrolase (EC 3.1.2.6), encoded by KZZ20_RS03615.
Subsystem: Methylglyoxal Metabolism

- CoA + NAD+ + 3-methyl-2-oxobutanoate ⇌ CO2 + isobutanoyl-CoA + NADH in the cytosol. 2-oxoisovalerate dehydrogenase (acylating; 3-methyl-2-oxobutanoate) (EC 1.2.1.25), encoded by (KZZ20_RS08245 or KZZ20_RS07910) and KZZ20_RS02165 and KZZ20_RS02155.
Subsystem: Valine, leucine and isoleucine degradation

- H2O [cytosol] + ferroheme o [cytosol] + 2 menaquinone-9 [periplasm] → 2 menaquinol-8 [periplasm] + Heme A [cytosol]. Heme A synthase (menaquinone) (EC 1.17.99.9), encoded by KZZ20_RS08870.
Subsystem: Porphyrin and chlorophyll metabolism

- agmatine + H2O → ammonium + N-Carbamoylputrescine in the cytosol. Agmatine deiminase (EC 3.5.3.12), encoded by KZZ20_RS02310.
- 2 H+ + H2O + N-Carbamoylputrescine → CO2 + ammonium + Putrescine in the cytosol. N-carbamoylputrescine amidase (EC 3.5.1.53), encoded by KZZ20_RS02315.
Subsystem: Amino acid metabolism: Proline and Arginine metabolism

- Hydrogen cyanide + Thiosulfate ⇌ 2 H+ + sulfite + Thiocyanate in the cytosol. Cyanide sulfurtransferase (EC 2.8.1.1), encoded by KZZ20_RS05915 or KZZ20_RS09840.
Subsystem: Sulfite metabolism

- ATP + dihydroxyacetone → ADP + glycerone phosphate + H+ in the cytosol. Dihydroxyacetone kinase (EC 2.7.1.29), no gene assigned.
Subsystem: Glycerolipid metabolism